Pathway: Starch and sucrose metabolism - Mannheimia haemolytica D153
KEGG pathway mhae00500
Organism: Mannheimia haemolytica D153 (Prokaryotes > Bacteria > other Gammaproteobacteria > Mannheimia)
Projected from a reference pathway through KEGG orthologs, so not all of it need apply to this organism.
Class: Metabolism > Carbohydrate metabolism

Glycogen biosynthesis, glucose-1P => glycogen/starch (module M00854, complete in this genome):
(1) D-Glucose 1-phosphate => UDP-glucose. UTP + D-Glucose 1-phosphate <=> Diphosphate + UDP-glucose (R00289, EC 2.7.7.9). Catalysed by UTP--glucose-1-phosphate uridylyltransferase: F382_01925.
(2) UDP-glucose => Amylose. Reaction R00292. No gene is listed for this step.
(3) From the substrate of step 1: D-Glucose 1-phosphate => ADP-glucose. ATP + D-Glucose 1-phosphate <=> Diphosphate + ADP-glucose (R00948, EC 2.7.7.27). Catalysed by glucose-1-phosphate adenylyltransferase: F382_13170.
(4) ADP-glucose => Amylose. ADP-glucose + Amylose <=> ADP + Amylose (R02421, EC 2.4.1.21). Catalysed by starch synthase: glgA (F382_13175).
(5) Amylose <=> Starch (R02110, EC 2.4.1.18). Catalysed by 1,4-alpha-glucan branching enzyme: F382_13160.

Further reactions:
Starch => D-Glucose 1-phosphate. Starch + Orthophosphate <=> Amylose + D-Glucose 1-phosphate (R02111, EC 2.4.1.1). Catalysed by glycogen phosphorylase: F382_04675; 4-alpha-glucanotransferase: F382_11320, F382_04680; glycogen debranching enzyme: F382_13165.
D-Glucose 6-phosphate <=> D-Fructose 6-phosphate (R00771, EC 5.3.1.9). Catalysed by glucose-6-phosphate isomerase: F382_04160.
alpha,alpha-Trehalose => alpha,alpha'-Trehalose 6-phosphate. alpha,alpha-Trehalose + Protein N(pi)-phospho-L-histidine <=> alpha,alpha'-Trehalose 6-phosphate + Protein histidine (R02780, EC 2.7.1.201). Catalysed by sugar PTS system EIIA component: F382_09930.
Cellobiose => 6-Phospho-beta-D-glucosyl-(1,4)-D-glucose. Protein N(pi)-phospho-L-histidine + Cellobiose <=> Protein histidine + 6-Phospho-beta-D-glucosyl-(1,4)-D-glucose (R11172, EC 2.7.1.205). Catalysed by cellobiose PTS system EIIC component: F382_06875.
Starch <=> Dextrin + Maltose (R02112, EC 3.2.1.1). Catalysed by alpha-amylase: malS (F382_04665).
Maltose => Maltose 6'-phosphate. Protein N(pi)-phospho-L-histidine + Maltose <=> Protein histidine + Maltose 6'-phosphate (R04111, EC 2.7.1.208). Catalysed by sugar PTS system EIIA component: F382_09930.
Maltose => D-Glucose + Amylose. Amylose + n D-Glucose <=> n Maltose (R05196, EC 2.4.1.25). Catalysed by 4-alpha-glucanotransferase: F382_11320, F382_04680.
Maltodextrin => Maltose. Maltodextrin + H2O <=> Maltose (R11262, EC 3.2.1.1). Catalysed by alpha-amylase: malS.
Sucrose => D-Glucose + D-Fructose. Sucrose + H2O <=> D-Fructose + D-Glucose (R00801, EC 3.2.1.26). Catalysed by beta-fructofuranosidase: F382_09945.
D-Fructose => D-Fructose 6-phosphate. ATP + D-Fructose <=> ADP + D-Fructose 6-phosphate (R00760, EC 2.7.1.4). Catalysed by fructokinase: F382_09940.
Sucrose 6-phosphate => D-Fructose + D-Glucose 6-phosphate. Sucrose 6-phosphate + H2O <=> D-Fructose + D-Glucose 6-phosphate (R03921, EC 3.2.1.26). Catalysed by beta-fructofuranosidase: F382_09945.

Modules complete in this genome:
Glycogen biosynthesis, glucose-1P => glycogen/starch (M00854)
